One subsystem of Lactobacillus plantarum strain Nizo2801 (Tjmoutinho/Lactobacillus), a genome-scale metabolic model of Lactiplantibacillus plantarum: 109 reactions and 112 genes.
The model file names no subsystems; reactions are grouped by the subsystem or pathway that their identifiers have in BiGG, VMH, KEGG or MetaCyc, so a group may be only a fragment of its pathway.

1. hydrogenase (ubiquinone-8: 2 protons), EC 1.18.99.1
   2 H+ [cytosol] + H2 [cytosol] + Ubiquinone-8 [cytosol] -> 2 H+ [extracellular] + Ubiquinol-8 [cytosol]
   Genes: 1590_._215_._peg_._512

2. L-methionine R-oxide transport via ABC system
   H2O [cytosol] + ATP [cytosol] + L-methionine R-oxide [extracellular] -> ADP [cytosol] + Phosphate [cytosol] + H+ [cytosol] + L-methionine R-oxide [cytosol]
   Genes: (1590_._215_._peg_._168 or 1590_._215_._peg_._2033) and (1590_._215_._peg_._169 or 1590_._215_._peg_._2034)

3. Lead (Pb+2) ABC transporter
   H2O [cytosol] + ATP [cytosol] + Pb [cytosol] -> ADP [cytosol] + Phosphate [cytosol] + H+ [cytosol] + Pb [extracellular]
   Genes: 1590_._215_._peg_._1741 or 1590_._215_._peg_._1770 or 1590_._215_._peg_._886

4. glycine transport in/out via proton symport, EC 2.A.3.1.-
   Glycine [extracellular] + H+ [extracellular] <-> Glycine [cytosol] + H+ [cytosol]
   Genes: 1590_._215_._peg_._106 or 1590_._215_._peg_._1583 or 1590_._215_._peg_._1761

5. oligopeptide-transporting ATPase, EC 3.6.3.23, 3.A.1.5.-
   H2O [cytosol] + ATP [cytosol] + L-alanylglycine [extracellular] -> ADP [cytosol] + Phosphate [cytosol] + H+ [cytosol] + L-alanylglycine [cytosol]
   Genes: 1590_._215_._peg_._1846 or 1590_._215_._peg_._1848 or 1590_._215_._peg_._1847 or (1590_._215_._peg_._1335 or 1590_._215_._peg_._1336 or 1590_._215_._peg_._1433 or 1590_._215_._peg_._1513 or 1590_._215_._peg_._1850 or 1590_._215_._peg_._2593)

6. Dipeptide transport via ABC system (ala-thr), EC 3.A.1.5.-
   H2O [cytosol] + ATP [cytosol] + ala-L-Thr-L [extracellular] -> ADP [cytosol] + Phosphate [cytosol] + H+ [cytosol] + ala-L-Thr-L [cytosol]
   Genes: 1590_._215_._peg_._1846 or 1590_._215_._peg_._1848 or 1590_._215_._peg_._1847 or (1590_._215_._peg_._1335 or 1590_._215_._peg_._1336 or 1590_._215_._peg_._1433 or 1590_._215_._peg_._1513 or 1590_._215_._peg_._1850 or 1590_._215_._peg_._2593)

7. Dipeptide transport via ABC system (ala-glu), EC 3.A.1.5.-
   H2O [cytosol] + ATP [cytosol] + ala-L-glu-L [extracellular] -> ADP [cytosol] + Phosphate [cytosol] + H+ [cytosol] + ala-L-glu-L [cytosol]
   Genes: 1590_._215_._peg_._1846 or 1590_._215_._peg_._1848 or 1590_._215_._peg_._1847 or (1590_._215_._peg_._1335 or 1590_._215_._peg_._1336 or 1590_._215_._peg_._1433 or 1590_._215_._peg_._1513 or 1590_._215_._peg_._1850 or 1590_._215_._peg_._2593)

8. salicin transport via PEP:Pyr PTS
   Phosphoenolpyruvate [cytosol] + Salicin [extracellular] <-> Pyruvate [cytosol] + Salicin-6P [cytosol]
   Genes: (1590_._215_._peg_._1976 or 1590_._215_._peg_._2327) and (1590_._215_._peg_._1976 or 1590_._215_._peg_._2327) and (1590_._215_._peg_._1976 or 1590_._215_._peg_._2327 or 1590_._215_._peg_._428) and 1590_._215_._peg_._1840

9. D-glucosamine transport via PEP:Pyr PTS
   Phosphoenolpyruvate [cytosol] + GLUM [extracellular] <-> Pyruvate [cytosol] + D-Glucosamine phosphate [cytosol]
   Genes: 1590_._215_._peg_._1840

10. D-fructose transport via PEP:Pyr PTS
   Phosphoenolpyruvate [cytosol] + D-Fructose [extracellular] <-> Pyruvate [cytosol] + D-fructose-1-phosphate [cytosol]
   Genes: 1590_._215_._peg_._1159 and 1590_._215_._peg_._1159 and 1590_._215_._peg_._1159 and 1590_._215_._peg_._1840

11. mannitol transport via PEP:Pyr PTS
   Phosphoenolpyruvate [cytosol] + D-Mannitol [extracellular] <-> Pyruvate [cytosol] + D-mannitol-1-phosphate [cytosol]
   Genes: 1590_._215_._peg_._1306 and 1590_._215_._peg_._1308 and 1590_._215_._peg_._1308 and 1590_._215_._peg_._1840

12. maltose transport via PEP:Pyr PTS
   Phosphoenolpyruvate [cytosol] + Maltose [extracellular] <-> Pyruvate [cytosol] + maltose-6-phosphate [cytosol]
   Genes: 1590_._215_._peg_._1840

13. sucrose transport via PEP:Pyr PTS
   Phosphoenolpyruvate [cytosol] + Sucrose [extracellular] <-> Pyruvate [cytosol] + 6-Phosphosucrose [cytosol]
   Genes: (1590_._215_._peg_._1347 or 1590_._215_._peg_._1686) and (1590_._215_._peg_._1347 or 1590_._215_._peg_._1686) and 1590_._215_._peg_._1840

14. Galactitol transport via PEP:Pyr PTS
   Phosphoenolpyruvate [cytosol] + Dulcose [extracellular] <-> Pyruvate [cytosol] + Galactitol 1-phosphate [cytosol]
   Genes: 1590_._215_._peg_._1840 and 1590_._215_._peg_._3247 and 1590_._215_._peg_._3248

15. N-Acetyl-D-glucosamine transport via PEP:Pyr PTS
   Phosphoenolpyruvate [cytosol] + N-Acetyl-D-glucosamine [extracellular] <-> Pyruvate [cytosol] + N-Acetyl-D-glucosamine 6-phosphate [cytosol]
   Genes: (1590_._215_._peg_._2119 or 1590_._215_._peg_._984) and (1590_._215_._peg_._2119 or 1590_._215_._peg_._984) and 1590_._215_._peg_._1840

16. arbutin transport via PEP:Pyr PTS
   Phosphoenolpyruvate [cytosol] + Ursin [extracellular] <-> Pyruvate [cytosol] + Arbutin-6P [cytosol]
   Genes: (1590_._215_._peg_._1976 or 1590_._215_._peg_._2327) and (1590_._215_._peg_._1976 or 1590_._215_._peg_._2327) and (1590_._215_._peg_._1976 or 1590_._215_._peg_._2327 or 1590_._215_._peg_._428) and 1590_._215_._peg_._1840

17. D-sorbitol transport via PEP:Pyr PTS
   Phosphoenolpyruvate [cytosol] + Sorbitol [extracellular] <-> Pyruvate [cytosol] + Sorbitol 6-phosphate [cytosol]
   Genes: 1590_._215_._peg_._1559 and 1590_._215_._peg_._1561 and 1590_._215_._peg_._1840

18. D-mannose transport via PEP:Pyr PTS
   Phosphoenolpyruvate [cytosol] + D-Mannose [extracellular] <-> Pyruvate [cytosol] + D-mannose-6-phosphate [cytosol]
   Genes: 1590_._215_._peg_._2743 or ((1590_._215_._peg_._2741 or 1590_._215_._peg_._2746 or 1590_._215_._peg_._2747) and (1590_._215_._peg_._2741 or 1590_._215_._peg_._2746 or 1590_._215_._peg_._2747) and 1590_._215_._peg_._1840 and 1590_._215_._peg_._2742)

19. D-glucose transport via PEP:Pyr PTS
   D-Glucose [extracellular] + Phosphoenolpyruvate [cytosol] <-> Pyruvate [cytosol] + D-glucose-6-phosphate [cytosol]
   Genes: 1590_._215_._peg_._1840

20. trehalose transport via PEP:Pyr PTS
   Phosphoenolpyruvate [cytosol] + TRHL [extracellular] <-> Pyruvate [cytosol] + Trehalose 6-phosphate [cytosol]
   Genes: (1590_._215_._peg_._1667 or 1590_._215_._peg_._743 or 1590_._215_._peg_._744) and (1590_._215_._peg_._1667 or 1590_._215_._peg_._743 or 1590_._215_._peg_._744) and 1590_._215_._peg_._1840

21. cellobiose transport via PEP:Pyr PTS
   Phosphoenolpyruvate [cytosol] + CELB [extracellular] <-> Pyruvate [cytosol] + cellobiose 6-phoshate [cytosol]
   Genes: ((1590_._215_._peg_._2905 or 1590_._215_._peg_._427) and (1590_._215_._peg_._3240 or 1590_._215_._peg_._429 or 1590_._215_._peg_._536 or 1590_._215_._peg_._630 or 1590_._215_._peg_._633 or 1590_._215_._peg_._727 or 1590_._215_._peg_._764 or 1590_._215_._peg_._925)) or (1590_._215_._peg_._2904 or 1590_._215_._peg_._428 or 1590_._215_._peg_._926)

22. Cadmium-translocating P-type ATPase, EC 3.6.3.3, 3.6.3.46, 3.A.3.-.-
   H2O [cytosol] + ATP [cytosol] + Cd2+ [cytosol] -> ADP [cytosol] + Phosphate [cytosol] + H+ [cytosol] + Cd2+ [extracellular]
   Genes: 1590_._215_._peg_._1741 or 1590_._215_._peg_._1770 or 1590_._215_._peg_._886

23. ATP phosphohydrolase (glycerol-3-phosphate-importing), EC 3.6.3.20, 7.6.2.j
   H2O [cytosol] + ATP [cytosol] + Glycerol-3-phosphate [extracellular] -> ADP [cytosol] + Phosphate [cytosol] + H+ [cytosol] + Glycerol-3-phosphate [cytosol]
   Genes: 1590_._215_._peg_._1729 or 1590_._215_._peg_._1728

24. H2Ot5
   H2O [cytosol] -> H2O [extracellular]

25. Na+/glutamate symport
   L-Glutamate [extracellular] + Na+ [extracellular] <-> L-Glutamate [cytosol] + Na+ [cytosol]
   Genes: 1590_._215_._peg_._1108

26. 4-aminobutyrate/glutamate antiport
   L-Glutamate [extracellular] + GABA [cytosol] <-> L-Glutamate [cytosol] + GABA [extracellular]
   Genes: 1590_._215_._peg_._2301

27. L-arabinose transport via proton symport
   H+ [extracellular] + L-Arabinose [extracellular] <-> H+ [cytosol] + L-Arabinose [cytosol]
   Genes: 1590_._215_._peg_._3257

28. oligopeptide-transporting ATPase, EC 3.6.3.23, 3.A.1.5.-
   H2O [cytosol] + ATP [cytosol] + Cys-Gly [extracellular] -> ADP [cytosol] + Phosphate [cytosol] + H+ [cytosol] + Cys-Gly [cytosol]
   Genes: 1590_._215_._peg_._1846 or 1590_._215_._peg_._1848 or 1590_._215_._peg_._1847 or (1590_._215_._peg_._1335 or 1590_._215_._peg_._1336 or 1590_._215_._peg_._1433 or 1590_._215_._peg_._1513 or 1590_._215_._peg_._1850 or 1590_._215_._peg_._2593)

29. D-gluconate transport via proton symport, reversible
   H+ [extracellular] + GLCN [extracellular] <-> H+ [cytosol] + GLCN [cytosol]
   Genes: 1590_._215_._peg_._1860

30. Ammonia transport via diffusion
   NH3 [extracellular] <-> NH3 [cytosol]
   Genes: 1590_._215_._peg_._821

31. iron (II) transport via ABC system
   H2O [cytosol] + ATP [cytosol] + Fe2+ [extracellular] -> ADP [cytosol] + Phosphate [cytosol] + H+ [cytosol] + Fe2+ [cytosol]
   Genes: 1590_._215_._peg_._489

32. oligopeptide-transporting ATPase, EC 3.6.3.23, 3.A.1.5.-
   H2O [cytosol] + ATP [cytosol] + Gly-Met [extracellular] -> ADP [cytosol] + Phosphate [cytosol] + H+ [cytosol] + Gly-Met [cytosol]
   Genes: 1590_._215_._peg_._1846 or 1590_._215_._peg_._1848 or 1590_._215_._peg_._1847 or (1590_._215_._peg_._1335 or 1590_._215_._peg_._1336 or 1590_._215_._peg_._1433 or 1590_._215_._peg_._1513 or 1590_._215_._peg_._1850 or 1590_._215_._peg_._2593)

33. phosphate-transporting ATPase, EC 3.6.3.27, 3.A.1.7.-, 7.3.2.1
   H2O [cytosol] + ATP [cytosol] + Phosphate [extracellular] <-> ADP [cytosol] + 2 Phosphate [cytosol] + H+ [cytosol]
   Genes: (1590_._215_._peg_._2549 or 1590_._215_._peg_._2559) and (1590_._215_._peg_._2562 or 1590_._215_._peg_._2563) and 1590_._215_._peg_._2560 and 1590_._215_._peg_._2561

34. nonpolar-amino-acid-transporting ATPase, EC 3.6.3.22
   H2O [cytosol] + ATP [cytosol] + L-Methionine [extracellular] -> ADP [cytosol] + Phosphate [cytosol] + L-Methionine [cytosol] + H+ [cytosol]
   Genes: (1590_._215_._peg_._168 or 1590_._215_._peg_._2033) and (1590_._215_._peg_._169 or 1590_._215_._peg_._2034)

35. cytochrome oxidase bo3 (ubiquinol-8: 2.5 protons)
   0.5 O2 [cytosol] + 2.5 H+ [cytosol] + Ubiquinol-8 [cytosol] -> H2O [cytosol] + 2.5 H+ [extracellular] + Ubiquinone-8 [cytosol]
   Genes: 1590_._215_._peg_._512 and 1590_._215_._peg_._513

36. Choline ABC transport
   H2O [cytosol] + ATP [cytosol] + Choline sulfate [extracellular] -> ADP [cytosol] + Phosphate [cytosol] + H+ [cytosol] + Choline sulfate [cytosol]
   Genes: 1590_._215_._peg_._292

37. zinc transport via ABC system, EC 3.A.1.15.-, 7.2.2.s
   H2O [cytosol] + ATP [cytosol] + Zn2+ [extracellular] -> ADP [cytosol] + Phosphate [cytosol] + Zn2+ [cytosol] + H+ [cytosol]
   Genes: 1590_._215_._peg_._653

38. choline transport via ABC system
   H2O [cytosol] + ATP [cytosol] + Choline [extracellular] -> ADP [cytosol] + Phosphate [cytosol] + H+ [cytosol] + Choline [cytosol]
   Genes: 1590_._215_._peg_._292

39. oligopeptide-transporting ATPase, EC 3.6.3.23, 3.A.1.5.-
   H2O [cytosol] + ATP [cytosol] + ala-L-asp-L [extracellular] -> ADP [cytosol] + Phosphate [cytosol] + H+ [cytosol] + ala-L-asp-L [cytosol]
   Genes: 1590_._215_._peg_._1846 or 1590_._215_._peg_._1848 or 1590_._215_._peg_._1847 or (1590_._215_._peg_._1335 or 1590_._215_._peg_._1336 or 1590_._215_._peg_._1433 or 1590_._215_._peg_._1513 or 1590_._215_._peg_._1850 or 1590_._215_._peg_._2593)

40. Gly-Phe ABC transporters, EC 3.A.1.5.-
   H2O [cytosol] + ATP [cytosol] + Gly-Phe [extracellular] -> ADP [cytosol] + Phosphate [cytosol] + H+ [cytosol] + Gly-Phe [cytosol]
   Genes: 1590_._215_._peg_._1846 or 1590_._215_._peg_._1848 or 1590_._215_._peg_._1847 or (1590_._215_._peg_._1335 or 1590_._215_._peg_._1336 or 1590_._215_._peg_._1433 or 1590_._215_._peg_._1513 or 1590_._215_._peg_._1850 or 1590_._215_._peg_._2593)

41. D-serine transport via proton symport, EC 2.A.3.1.-
   H+ [extracellular] + D-Serine [extracellular] <-> H+ [cytosol] + D-Serine [cytosol]
   Genes: 1590_._215_._peg_._106 or 1590_._215_._peg_._1583 or 1590_._215_._peg_._1761

42. SERt2, EC 2.A.42.-.-
   L-Serine [extracellular] + H+ [extracellular] <-> L-Serine [cytosol] + H+ [cytosol]
   Genes: (1590_._215_._peg_._106 or 1590_._215_._peg_._1583 or 1590_._215_._peg_._1761) or 1590_._215_._peg_._670

43. D-xylose transport in via proton symport
   H+ [extracellular] + Xylose [extracellular] <-> H+ [cytosol] + Xylose [cytosol]
   Genes: 1590_._215_._peg_._3257 or (1590_._215_._peg_._2405 or 1590_._215_._peg_._805)

44. ferrichrome transport via ABC system
   H2O [cytosol] + ATP [cytosol] + Ferrichrome [extracellular] -> ADP [cytosol] + Phosphate [cytosol] + H+ [cytosol] + Ferrichrome [cytosol]
   Genes: 1590_._215_._peg_._840

45. D-methionine transport via ABC system, EC 7.4.2.j
   H2O [cytosol] + ATP [cytosol] + D-Methionine [extracellular] -> ADP [cytosol] + Phosphate [cytosol] + H+ [cytosol] + D-Methionine [cytosol]
   Genes: (1590_._215_._peg_._168 or 1590_._215_._peg_._2033) and (1590_._215_._peg_._169 or 1590_._215_._peg_._2034)

46. Butyro-betaine ABC transport
   H2O [cytosol] + ATP [cytosol] + Butyro-betaine [extracellular] -> ADP [cytosol] + Phosphate [cytosol] + H+ [cytosol] + Butyro-betaine [cytosol]
   Genes: (1590_._215_._peg_._2249 or 1590_._215_._peg_._2257) and (1590_._215_._peg_._2249 or 1590_._215_._peg_._2258) and (1590_._215_._peg_._2250 or 1590_._215_._peg_._2259)

47. Gly-Cys ABC transporters, EC 3.A.1.5.-
   H2O [cytosol] + ATP [cytosol] + Gly-Cys [extracellular] -> ADP [cytosol] + Phosphate [cytosol] + H+ [cytosol] + Gly-Cys [cytosol]
   Genes: 1590_._215_._peg_._1846 or 1590_._215_._peg_._1848 or 1590_._215_._peg_._1847 or (1590_._215_._peg_._1335 or 1590_._215_._peg_._1336 or 1590_._215_._peg_._1433 or 1590_._215_._peg_._1513 or 1590_._215_._peg_._1850 or 1590_._215_._peg_._2593)

48. Xanthine ion-coupled transport, EC 2.A.40.-.-
   H+ [extracellular] + XAN [extracellular] <-> H+ [cytosol] + XAN [cytosol]
   Genes: 1590_._215_._peg_._2968

49. oligopeptide-transporting ATPase, EC 3.6.3.23, 3.A.1.5.-
   H2O [cytosol] + ATP [cytosol] + Gly-Gln [extracellular] -> ADP [cytosol] + Phosphate [cytosol] + H+ [cytosol] + Gly-Gln [cytosol]
   Genes: 1590_._215_._peg_._1846 or 1590_._215_._peg_._1848 or 1590_._215_._peg_._1847 or (1590_._215_._peg_._1335 or 1590_._215_._peg_._1336 or 1590_._215_._peg_._1433 or 1590_._215_._peg_._1513 or 1590_._215_._peg_._1850 or 1590_._215_._peg_._2593)

50. allantoin transport in via proton symport
   H+ [extracellular] + Allantoin [extracellular] <-> H+ [cytosol] + Allantoin [cytosol]
   Genes: 1590_._215_._peg_._2274

51. riboflavin transport in via proton symport
   H+ [extracellular] + Riboflavin [extracellular] <-> H+ [cytosol] + Riboflavin [cytosol]
   Genes: 1590_._215_._peg_._45

52. D-alanine transport via proton symport, EC 2.A.3.1.-
   H+ [extracellular] + D-Alanine [extracellular] <-> H+ [cytosol] + D-Alanine [cytosol]
   Genes: (1590_._215_._peg_._106 or 1590_._215_._peg_._1583 or 1590_._215_._peg_._1761) or (1590_._215_._peg_._106 or 1590_._215_._peg_._1583 or 1590_._215_._peg_._1761)

53. D-galactose transport in via proton symport
   H+ [extracellular] + Galactose [extracellular] <-> H+ [cytosol] + Galactose [cytosol]
   Genes: 1590_._215_._peg_._3257

54. cytosine transport in via proton symport
   H+ [extracellular] + Cytosine [extracellular] <-> H+ [cytosol] + Cytosine [cytosol]
   Genes: 1590_._215_._peg_._2274

55. Na+/malate symporter
   L-Malate [extracellular] + Na+ [extracellular] <-> L-Malate [cytosol] + Na+ [cytosol]
   Genes: 1590_._215_._peg_._1465 or 1590_._215_._peg_._2504

56. a-ketoglutarate/malate translocator, extracellular
   2-Oxoglutarate [cytosol] + L-Malate [extracellular] <-> 2-Oxoglutarate [extracellular] + L-Malate [cytosol]
   Genes: 1590_._215_._peg_._2493

57. Transport of a-ketoglutarate, extracellular, EC 2.A.1.6.-
   2-Oxoglutarate [extracellular] + H+ [extracellular] <-> 2-Oxoglutarate [cytosol] + H+ [cytosol]
   Genes: 1590_._215_._peg_._1465 or 1590_._215_._peg_._2504

58. Maltose permease MAL31, EC 2.A.56.-.-
   H+ [extracellular] + L-Malate [extracellular] <-> H+ [cytosol] + L-Malate [cytosol]
   Genes: 1590_._215_._peg_._1465 or 1590_._215_._peg_._2504

59. Thiamine transporter
   H+ [extracellular] + Thiamin [extracellular] <-> H+ [cytosol] + Thiamin [cytosol]
   Genes: 1590_._215_._peg_._2274

60. L-lactate reversible transport via proton symport
   H+ [extracellular] + L-Lactate [extracellular] <-> H+ [cytosol] + L-Lactate [cytosol]
   Genes: 1590_._215_._peg_._103

61. L-lysine reversible transport via proton symport
   L-Lysine [extracellular] + H+ [extracellular] <-> L-Lysine [cytosol] + H+ [cytosol]
   Genes: 1590_._215_._peg_._2430

62. Glycine betaine transport via ABC system, EC 3.A.1.12.-
   H2O [cytosol] + ATP [cytosol] + BET [extracellular] -> ADP [cytosol] + Phosphate [cytosol] + H+ [cytosol] + BET [cytosol]
   Genes: ((1590_._215_._peg_._2249 or 1590_._215_._peg_._2257) and (1590_._215_._peg_._2249 or 1590_._215_._peg_._2258) and (1590_._215_._peg_._2250 or 1590_._215_._peg_._2259)) or (1590_._215_._peg_._2250 or 1590_._215_._peg_._2259)

63. Gly-Try ABC transporters, EC 3.A.1.5.-
   H2O [cytosol] + ATP [cytosol] + Gly-Tyr [extracellular] -> ADP [cytosol] + Phosphate [cytosol] + H+ [cytosol] + Gly-Tyr [cytosol]
   Genes: 1590_._215_._peg_._1846 or 1590_._215_._peg_._1848 or 1590_._215_._peg_._1847 or (1590_._215_._peg_._1335 or 1590_._215_._peg_._1336 or 1590_._215_._peg_._1433 or 1590_._215_._peg_._1513 or 1590_._215_._peg_._1850 or 1590_._215_._peg_._2593)

64. ATP phosphohydrolase (ferric-ion-transporting), EC 3.6.3.30, 7.2.2.e
   H2O [cytosol] + ATP [cytosol] + fe3 [extracellular] -> ADP [cytosol] + Phosphate [cytosol] + H+ [cytosol] + fe3 [cytosol]

65. Proton sodium antiport
   H+ [cytosol] + Na+ [extracellular] <-> H+ [extracellular] + Na+ [cytosol]
   Genes: (1590_._215_._peg_._1101 or 1590_._215_._peg_._2542) or (1590_._215_._peg_._2175 or 1590_._215_._peg_._2343 or 1590_._215_._peg_._2626 or 1590_._215_._peg_._2996) or (1590_._215_._peg_._2175 or 1590_._215_._peg_._2343 or 1590_._215_._peg_._2626 or 1590_._215_._peg_._2996)

66. manganese transport in via proton symport, EC 2.A.55.-.-
   Mn2+ [extracellular] + H+ [extracellular] -> Mn2+ [cytosol] + H+ [cytosol]
   Genes: 1590_._215_._peg_._1005 or 1590_._215_._peg_._1706 or 1590_._215_._peg_._754

67. cobalt transport in/out via permease (no H+)
   Co2+ [cytosol] <-> Co2+ [extracellular]
   Genes: 1590_._215_._peg_._1281

68. arsenobetaine transport in via ABC system
   H2O [cytosol] + ATP [cytosol] + ARSENOBETAINE [extracellular] -> ADP [cytosol] + Phosphate [cytosol] + H+ [cytosol] + ARSENOBETAINE [cytosol]
   Genes: (1590_._215_._peg_._2249 or 1590_._215_._peg_._2257) and (1590_._215_._peg_._2249 or 1590_._215_._peg_._2258) and (1590_._215_._peg_._2250 or 1590_._215_._peg_._2259)

69. L-methionine S-oxide transport via ABC system
   H2O [cytosol] + ATP [cytosol] + L-Methionine S-oxide [extracellular] -> ADP [cytosol] + Phosphate [cytosol] + H+ [cytosol] + L-Methionine S-oxide [cytosol]
   Genes: (1590_._215_._peg_._168 or 1590_._215_._peg_._2033) and (1590_._215_._peg_._169 or 1590_._215_._peg_._2034)

70. Mercury (Hg+2) ABC transporter
   H2O [cytosol] + ATP [cytosol] + Hg2+ [cytosol] -> ADP [cytosol] + Phosphate [cytosol] + H+ [cytosol] + Hg2+ [extracellular]
   Genes: 1590_._215_._peg_._1741 or 1590_._215_._peg_._1770 or 1590_._215_._peg_._886

71. oligopeptide-transporting ATPase, EC 3.6.3.23, 3.A.1.5.-
   H2O [cytosol] + ATP [cytosol] + Ala-Leu [extracellular] -> ADP [cytosol] + Phosphate [cytosol] + H+ [cytosol] + Ala-Leu [cytosol]
   Genes: 1590_._215_._peg_._1846 or 1590_._215_._peg_._1848 or 1590_._215_._peg_._1847 or (1590_._215_._peg_._1335 or 1590_._215_._peg_._1336 or 1590_._215_._peg_._1433 or 1590_._215_._peg_._1513 or 1590_._215_._peg_._1850 or 1590_._215_._peg_._2593)

72. oligopeptide-transporting ATPase, EC 3.6.3.23
   H2O [cytosol] + ATP [cytosol] + gly-asp-L [extracellular] -> ADP [cytosol] + Phosphate [cytosol] + H+ [cytosol] + gly-asp-L [cytosol]
   Genes: 1590_._215_._peg_._1846 or 1590_._215_._peg_._1848 or 1590_._215_._peg_._1847 or (1590_._215_._peg_._1335 or 1590_._215_._peg_._1336 or 1590_._215_._peg_._1433 or 1590_._215_._peg_._1513 or 1590_._215_._peg_._1850 or 1590_._215_._peg_._2593)

73. cytochrome oxidase bd (menaquinol-8: 2 protons)
   0.5 O2 [cytosol] + 2 H+ [cytosol] + Menaquinol 8 [cytosol] -> H2O [cytosol] + 2 H+ [extracellular] + Menaquinone 8 [cytosol]
   Genes: 1590_._215_._peg_._512 or 1590_._215_._peg_._513

74. monosaccharide-transporting ATPase, EC 3.6.3.17
   H2O [cytosol] + ATP [cytosol] + D-Ribose [extracellular] -> ADP [cytosol] + Phosphate [cytosol] + H+ [cytosol] + D-Ribose [cytosol]
   Genes: 1590_._215_._peg_._1555

75. Hypoxanthine ion-coupled transport
   H+ [extracellular] + HYXN [extracellular] <-> H+ [cytosol] + HYXN [cytosol]
   Genes: 1590_._215_._peg_._2658 or 1590_._215_._peg_._2966

76. Crotono-betaine ABC transport
   H2O [cytosol] + ATP [cytosol] + crotonobetaine [extracellular] -> ADP [cytosol] + Phosphate [cytosol] + H+ [cytosol] + crotonobetaine [cytosol]
   Genes: (1590_._215_._peg_._2249 or 1590_._215_._peg_._2257) and (1590_._215_._peg_._2249 or 1590_._215_._peg_._2258) and (1590_._215_._peg_._2250 or 1590_._215_._peg_._2259)

77. Dipeptide transport via ABC system (gly-pro-L), EC 3.A.1.5.-
   H2O [cytosol] + ATP [cytosol] + gly-pro-L [extracellular] -> ADP [cytosol] + Phosphate [cytosol] + H+ [cytosol] + gly-pro-L [cytosol]
   Genes: 1590_._215_._peg_._1846 or 1590_._215_._peg_._1848 or 1590_._215_._peg_._1847 or (1590_._215_._peg_._1335 or 1590_._215_._peg_._1336 or 1590_._215_._peg_._1433 or 1590_._215_._peg_._1513 or 1590_._215_._peg_._1850 or 1590_._215_._peg_._2593)

78. Gly-Leu ABC transporters, EC 3.A.1.5.-
   H2O [cytosol] + ATP [cytosol] + Gly-Leu [extracellular] -> ADP [cytosol] + Phosphate [cytosol] + H+ [cytosol] + Gly-Leu [cytosol]
   Genes: 1590_._215_._peg_._1846 or 1590_._215_._peg_._1848 or 1590_._215_._peg_._1847 or (1590_._215_._peg_._1335 or 1590_._215_._peg_._1336 or 1590_._215_._peg_._1433 or 1590_._215_._peg_._1513 or 1590_._215_._peg_._1850 or 1590_._215_._peg_._2593)

79. Biotin ABC transporter
   H2O [cytosol] + ATP [cytosol] + BIOT [extracellular] -> ADP [cytosol] + Phosphate [cytosol] + H+ [cytosol] + BIOT [cytosol]
   Genes: 1590_._215_._peg_._2522 or 1590_._215_._peg_._810

80. ABC-type manganese permease complex, EC 3.6.3.35, 3.A.1.15.-, 7.2.2.c
   H2O [cytosol] + ATP [cytosol] + Mn2+ [extracellular] -> ADP [cytosol] + Phosphate [cytosol] + Mn2+ [cytosol] + H+ [cytosol]
   Genes: 1590_._215_._peg_._2499 and 1590_._215_._peg_._2500 and 1590_._215_._peg_._2501

81. O2 transport via diffusion
   O2 [extracellular] <-> O2 [cytosol]

82. Dipeptide transport via ABC system (gly-glu)
   H2O [cytosol] + ATP [cytosol] + gly-glu-L [extracellular] -> ADP [cytosol] + Phosphate [cytosol] + H+ [cytosol] + gly-glu-L [cytosol]
   Genes: 1590_._215_._peg_._1846 or 1590_._215_._peg_._1848 or 1590_._215_._peg_._1847 or (1590_._215_._peg_._1335 or 1590_._215_._peg_._1336 or 1590_._215_._peg_._1433 or 1590_._215_._peg_._1513 or 1590_._215_._peg_._1850 or 1590_._215_._peg_._2593)

83. oligopeptide-transporting ATPase, EC 3.6.3.23, 3.A.1.5.-
   H2O [cytosol] + ATP [cytosol] + Ala-Gln [extracellular] -> ADP [cytosol] + Phosphate [cytosol] + H+ [cytosol] + Ala-Gln [cytosol]
   Genes: 1590_._215_._peg_._1846 or 1590_._215_._peg_._1848 or 1590_._215_._peg_._1847 or (1590_._215_._peg_._1335 or 1590_._215_._peg_._1336 or 1590_._215_._peg_._1433 or 1590_._215_._peg_._1513 or 1590_._215_._peg_._1850 or 1590_._215_._peg_._2593)

84. Uracil permease, EC 2.A.40.-.-
   H+ [extracellular] + Uracil [extracellular] <-> H+ [cytosol] + Uracil [cytosol]
   Genes: 1590_._215_._peg_._2274 or 1590_._215_._peg_._2051

85. ATP phosphohydrolase (polar-amino-acid-importing), EC 3.6.3.21, 7.4.2.1
   H2O [cytosol] + ATP [cytosol] + L-Glutamine [extracellular] -> ADP [cytosol] + Phosphate [cytosol] + L-Glutamine [cytosol] + H+ [cytosol]
   Genes: 1590_._215_._peg_._2682

86. Dipeptide transport via ABC system (met-ala), EC 3.A.1.5.-
   H2O [cytosol] + ATP [cytosol] + met-L-ala-L [extracellular] -> ADP [cytosol] + Phosphate [cytosol] + H+ [cytosol] + met-L-ala-L [cytosol]
   Genes: 1590_._215_._peg_._1846 or 1590_._215_._peg_._1848 or 1590_._215_._peg_._1847 or (1590_._215_._peg_._1335 or 1590_._215_._peg_._1336 or 1590_._215_._peg_._1433 or 1590_._215_._peg_._1513 or 1590_._215_._peg_._1850 or 1590_._215_._peg_._2593)

87. Dipeptide transport via ABC system (gly-asn), EC 3.A.1.5.-
   H2O [cytosol] + ATP [cytosol] + gly-asn-L [extracellular] -> ADP [cytosol] + Phosphate [cytosol] + H+ [cytosol] + gly-asn-L [cytosol]
   Genes: 1590_._215_._peg_._1846 or 1590_._215_._peg_._1848 or 1590_._215_._peg_._1847 or (1590_._215_._peg_._1335 or 1590_._215_._peg_._1336 or 1590_._215_._peg_._1433 or 1590_._215_._peg_._1513 or 1590_._215_._peg_._1850 or 1590_._215_._peg_._2593)

88. Potassium uptake, EC 1.A.1.-.-
   K+ [extracellular] <-> K+ [cytosol]
   Genes: 1590_._215_._peg_._1602

89. oligopeptide-transporting ATPase, EC 3.6.3.23, 3.A.1.5.-
   H2O [cytosol] + ATP [cytosol] + Ala-His [extracellular] -> ADP [cytosol] + Phosphate [cytosol] + H+ [cytosol] + Ala-His [cytosol]
   Genes: 1590_._215_._peg_._1846 or 1590_._215_._peg_._1848 or 1590_._215_._peg_._1847 or (1590_._215_._peg_._1335 or 1590_._215_._peg_._1336 or 1590_._215_._peg_._1433 or 1590_._215_._peg_._1513 or 1590_._215_._peg_._1850 or 1590_._215_._peg_._2593)

90. thiamine transport via ABC system, EC 7.6.2.p
   H2O [cytosol] + ATP [cytosol] + Thiamin [extracellular] -> ADP [cytosol] + Phosphate [cytosol] + H+ [cytosol] + Thiamin [cytosol]
   Genes: 1590_._215_._peg_._1320 and 1590_._215_._peg_._1321

91. CO2 transporter via diffusion
   CO2 [extracellular] <-> CO2 [cytosol]

92. Branched chain amino acid:H+ symporter (Isoleucine)
   H+ [extracellular] + L-Isoleucine [extracellular] -> H+ [cytosol] + L-Isoleucine [cytosol]

93. Menaquinone transport
   Menaquinone 7 [extracellular] -> Menaquinone 7 [cytosol]

94. Pantothenate sodium symporter
   PAN [extracellular] + Na+ [extracellular] -> PAN [cytosol] + Na+ [cytosol]

95. sulfate transport in via proton symport, EC 2.A.53.-.-
   Sulfate [extracellular] + H+ [extracellular] -> Sulfate [cytosol] + H+ [cytosol]

96. L-valine transport in via proton symport
   H+ [extracellular] + L-Valine [extracellular] -> H+ [cytosol] + L-Valine [cytosol]

97. NADH dehydrogenase (demethylmenaquinone-8 & 2.8 protons), EC 1.6.5.3
   NAD [cytosol] + 2.8 H+ [extracellular] + 2-Demethylmenaquinol 8 [cytosol] -> NADH [cytosol] + 3.8 H+ [cytosol] + 2-Demethylmenaquinone 8 [cytosol]

98. folate transport via proton simport
   H+ [extracellular] + Folate [extracellular] -> H+ [cytosol] + Folate [cytosol]

99. chlorideion transport out via diffusion
   Cl- [extracellular] -> Cl- [cytosol]

100. calcium transport in/out via proton antiporter, EC 2.A.19.-.-
   Ca2+ [extracellular] + H+ [cytosol] -> Ca2+ [cytosol] + H+ [extracellular]

101. ATP-dependent permease AUS1
   Lanosterol [extracellular] -> Lanosterol [cytosol]

102. spermidine transport via ABC system, EC 3.6.3.31
   H2O [cytosol] + ATP [cytosol] + Spermidine [extracellular] -> ADP [cytosol] + Phosphate [cytosol] + H+ [cytosol] + Spermidine [cytosol]

103. Heme transport via ABC system
   H2O [cytosol] + ATP [cytosol] + Heme [extracellular] -> ADP [cytosol] + Phosphate [cytosol] + Heme [cytosol] + H+ [cytosol]

104. Octadecanoate transport via proton symport
   H+ [extracellular] + ocdca [extracellular] -> H+ [cytosol] + ocdca [cytosol]

105. NMN permease
   Nicotinamide ribonucleotide [extracellular] -> Nicotinamide ribonucleotide [cytosol]

106. Copper transport via ABC system
   H2O [cytosol] + ATP [cytosol] + Cu2+ [extracellular] -> ADP [cytosol] + Phosphate [cytosol] + Cu2+ [cytosol] + H+ [cytosol]
   Genes: 1590_._215_._peg_._1741 or 1590_._215_._peg_._1770 or 1590_._215_._peg_._886

107. Copper-transporting ATPase, EC 3.6.3.-, 3.6.3.4, 3.A.3.-.-
   H2O [cytosol] + ATP [cytosol] + Cu2+ [cytosol] -> ADP [cytosol] + Phosphate [cytosol] + Cu2+ [extracellular] + H+ [cytosol]
   Genes: 1590_._215_._peg_._1741 or 1590_._215_._peg_._1770 or 1590_._215_._peg_._886

108. Mg2+-importing ATPase, EC 3.6.3.2, 7.2.2.m
   H2O [cytosol] + ATP [cytosol] + Mg [extracellular] -> ADP [cytosol] + Phosphate [cytosol] + H+ [cytosol] + Mg [cytosol]

109. magnesium transport in/out via permease (no H+), EC 1.A.35.-.-
   Mg [cytosol] <-> Mg [extracellular]
   Genes: 1590_._215_._peg_._1281

Genes: 1590_._215_._peg_._512, 1590_._215_._peg_._168, 1590_._215_._peg_._2033, 1590_._215_._peg_._169, 1590_._215_._peg_._2034, 1590_._215_._peg_._1741, 1590_._215_._peg_._1770, 1590_._215_._peg_._886, 1590_._215_._peg_._106, 1590_._215_._peg_._1583, 1590_._215_._peg_._1761, 1590_._215_._peg_._1846, 1590_._215_._peg_._1848, 1590_._215_._peg_._1847, 1590_._215_._peg_._1335, 1590_._215_._peg_._1336, 1590_._215_._peg_._1433, 1590_._215_._peg_._1513, 1590_._215_._peg_._1850, 1590_._215_._peg_._2593, 1590_._215_._peg_._1976, 1590_._215_._peg_._2327, 1590_._215_._peg_._428, 1590_._215_._peg_._1840, 1590_._215_._peg_._1159, 1590_._215_._peg_._1729, 1590_._215_._peg_._1728, 1590_._215_._peg_._1108, 1590_._215_._peg_._3257, 1590_._215_._peg_._1306, 1590_._215_._peg_._1308, 1590_._215_._peg_._1860, 1590_._215_._peg_._821, 1590_._215_._peg_._489, 1590_._215_._peg_._2549, 1590_._215_._peg_._2559, 1590_._215_._peg_._2562, 1590_._215_._peg_._2563, 1590_._215_._peg_._2560, 1590_._215_._peg_._2561, 1590_._215_._peg_._513, 1590_._215_._peg_._292, 1590_._215_._peg_._653, 1590_._215_._peg_._1347, 1590_._215_._peg_._1686, 1590_._215_._peg_._3247, 1590_._215_._peg_._3248, 1590_._215_._peg_._2301, 1590_._215_._peg_._670, 1590_._215_._peg_._2405, 1590_._215_._peg_._805, 1590_._215_._peg_._840, 1590_._215_._peg_._2119, 1590_._215_._peg_._984, 1590_._215_._peg_._2249, 1590_._215_._peg_._2257, 1590_._215_._peg_._2258, 1590_._215_._peg_._2250, 1590_._215_._peg_._2259, 1590_._215_._peg_._2968, 1590_._215_._peg_._2274, 1590_._215_._peg_._45, 1590_._215_._peg_._1559, 1590_._215_._peg_._1561, 1590_._215_._peg_._2493, 1590_._215_._peg_._1465, 1590_._215_._peg_._2504, 1590_._215_._peg_._2743, 1590_._215_._peg_._2741, 1590_._215_._peg_._2746, 1590_._215_._peg_._2747, 1590_._215_._peg_._2742, 1590_._215_._peg_._103, 1590_._215_._peg_._2430, 1590_._215_._peg_._1101, 1590_._215_._peg_._2542, 1590_._215_._peg_._2175, 1590_._215_._peg_._2343, 1590_._215_._peg_._2626, 1590_._215_._peg_._2996, 1590_._215_._peg_._1005, 1590_._215_._peg_._1706, 1590_._215_._peg_._754, 1590_._215_._peg_._1281, 1590_._215_._peg_._1667, 1590_._215_._peg_._743, 1590_._215_._peg_._744, 1590_._215_._peg_._1555, 1590_._215_._peg_._2658, 1590_._215_._peg_._2966, 1590_._215_._peg_._2522, 1590_._215_._peg_._810, 1590_._215_._peg_._2499, 1590_._215_._peg_._2500, 1590_._215_._peg_._2501, 1590_._215_._peg_._2051, 1590_._215_._peg_._2682, 1590_._215_._peg_._1602, 1590_._215_._peg_._1320, 1590_._215_._peg_._1321, 1590_._215_._peg_._2905, 1590_._215_._peg_._427, 1590_._215_._peg_._3240, 1590_._215_._peg_._429, 1590_._215_._peg_._536, 1590_._215_._peg_._630, 1590_._215_._peg_._633, 1590_._215_._peg_._727, 1590_._215_._peg_._764, 1590_._215_._peg_._925, 1590_._215_._peg_._2904, 1590_._215_._peg_._926

Subsystem: Transport